output_orthofinder_from_LF82 (PaulineGHG/aucomana): formaldehyde assimilation I (serine pathway)
Organism: an organism or community that the file does not name
6 reactions and 7 genes.

reaction | equation | compartment | EC | gene rule | PMID
glycerate kinase 1 | D-glycerate + ATP → H+ + 2-phospho-D-glycerate + ADP | cytosol | - | (ECIAI1_3272) or (ECIAI1_0516) | -
enolase | 2-phospho-D-glycerate ⇌ H2O + phosphoenolpyruvate | cytosol | - | ECIAI1_2887 | -
Phosphoenolpyruvate carboxylase | phosphoenolpyruvate + hydrogencarbonate → phosphate + oxaloacetate | cytosol | - | ECIAI1_4164 | -
Malate dehydrogenase | (S)-malate + NAD+ ⇌ oxaloacetate + NADH + H+ | cytosol | - | ECIAI1_3378 | -
phosphoglycerate mutase gpmB | 2-phospho-D-glycerate ⇌ 3-phospho-D-glycerate | cytosol | - | ECIAI1_4620 | -
Serine hydroxymethyltransferase | L-serine + a tetrahydrofolate ⇌ a 5,10-methylenetetrahydrofolate + glycine + H2O | cytosol | - | ECIAI1_2604 | -